One subsystem of KBase model GCF_000144675.1, a genome-scale metabolic model of Corynebacterium pseudotuberculosis C231: 28 reactions and 27 genes.
The model file names no subsystems; reactions are grouped by the subsystem or pathway that their identifiers have in BiGG, VMH, KEGG or MetaCyc, so a group may be only a fragment of its pathway.

reaction | equation | compartment | EC | gene rule | PMID
ATP:CMP phosphotransferase | ATP + CMP + H+ <-> ADP + CDP | cytosol | 2.7.4.14, 2.7.4.25 | CPC231_RS15290 | -
2'-Deoxycytidine diphosphate:oxidized-thioredoxin 2'-oxidoreductase | CDP + trdrd -> H2O + dCDP + trdox | cytosol | 1.17.4.1 | CPC231_RS18725 and CPC231_RS18715 and CPC231_RS18975 and CPC231_RS18730 and CPC231_RS18980 | -
ATP:dCDP phosphotransferase | ATP + dCDP <-> ADP + dCTP | cytosol | 2.7.4.6 | CPC231_RS18295 | -
ATP:dCMP phosphotransferase | ATP + H+ + dCMP <-> ADP + dCDP | cytosol | 2.7.4.14, 2.7.4.25 | CPC231_RS15290 | -
NADPH:oxidized-thioredoxin oxidoreductase | NADPH + H+ + trdox <-> NADP + trdrd | cytosol | 1.6.4.5, 1.8.1.9 | CPC231_RS20810 | -
2'-Deoxyuridine 5'-triphosphate:oxydized-thioredoxin 2'-oxidoreductase | CTP + trdrd -> H2O + dCTP + trdox | cytosol | 1.17.4.2 | CPC231_RS12120 | -
2'-Deoxyuridine 5'-triphosphate:oxydized-thioredoxin 2'-oxidoreductase | UTP + trdrd -> H2O + dUTP + trdox | cytosol | 1.17.4.2 | CPC231_RS12120 | -
ATP:dUDP phosphotransferase | ATP + dUDP <-> ADP + dUTP | cytosol | 2.7.4.6 | CPC231_RS18295 | -
dUTP nucleotidohydrolase | H2O + dUTP -> PPi + 2 H+ + dUMP | cytosol | 3.6.1.19, 3.6.1.23 | CPC231_RS16410 | -
5,10-Methylenetetrahydrofolate:dUMP C-methyltransferase | 5-10-Methylenetetrahydrofolate + dUMP -> dTMP + Dihydrofolate | cytosol | 2.1.1.45 | CPC231_RS13575 | -
ATP:dTMP phosphotransferase | ATP + H+ + dTMP <-> ADP + dTDP | cytosol | 2.7.4.12, 2.7.4.13, 2.7.4.9 | CPC231_RS13005 | -
ATP:dTDP phosphotransferase | ATP + dTDP <-> ADP + TTP | cytosol | 2.7.4.6 | CPC231_RS18295 | -
2'-Deoxyuridine 5'-diphosphate:oxidized-thioredoxin 2'-oxidoreductase | UDP + trdrd -> H2O + dUDP + trdox | cytosol | 1.17.4.1 | CPC231_RS18725 and CPC231_RS18715 and CPC231_RS18975 and CPC231_RS18730 and CPC231_RS18980 | -
ATP:CDP phosphotransferase | ATP + CDP <-> ADP + CTP | cytosol | 2.7.4.6 | CPC231_RS18295 | -
Orotidine-5'-phosphate:diphosphate phospho-alpha-D-ribosyl-transferase | PRPP + Orotate -> PPi + H+ + Orotidylic acid | cytosol | 2.4.2.10 | CPC231_RS19655 | -
orotidine-5'-phosphate carboxy-lyase (UMP-forming) | H+ + Orotidylic acid -> CO2 + UMP | cytosol | 4.1.1.23 | CPC231_RS16025 | -
ATP:UMP phosphotransferase | ATP + H+ + UMP -> ADP + UDP | cytosol | 2.7.4.14, 2.7.4.22, 2.7.4.4 | - | -
(S)-Dihydroorotate amidohydrolase | H2O + S-Dihydroorotate <-> H+ + N-Carbamoyl-L-aspartate | cytosol | 3.5.2.3 | CPC231_RS16040 | -
ITP:cytidine 5'-phosphotransferase | ITP + Cytidine <-> CMP + H+ + IDP | cytosol | 2.7.1.48 | CPC231_RS15290 | -
thymidine:phosphate deoxy-alpha-D-ribosyltransferase | Phosphate + Thymidine <-> Thymine + deoxyribose-1-phosphate | cytosol | 2.4.2.2, 2.4.2.4 | CPC231_RS20275 | -
deoxyuridine:orthophosphate 2-deoxy-D-ribosyltransferase | Phosphate + Deoxyuridine <-> Uracil + deoxyribose-1-phosphate | cytosol | 2.4.2.1, 2.4.2.23, 2.4.2.3 | CPC231_RS11255 | -
uracil hydro-lyase (adding D-ribose 5-phosphate;pseudouridine-5'-phosphate-forming) | Uracil + ribose-5-phosphate -> H2O + Pseudouridine 5'-phosphate | cytosol | 3.2.-.-, 4.2.1.70 | (CPC231_RS16745 and CPC231_RS12425) or (CPC231_RS15285 and CPC231_RS17265) | -
UMP:diphosphate phospho-alpha-D-ribosyltransferase | Uracil + PRPP -> PPi + H+ + UMP | cytosol | 2.4.2.9 | CPC231_RS16050 and CPC231_RS12800 | -
hydrogen-carbonate:L-glutamine amido-ligase (ADP-forming, carbamate-phosphorylating) | H2O + 2 ATP + L-Glutamine + H2CO3 -> 2 ADP + Phosphate + L-Glutamate + 2 H+ + Carbamoylphosphate | cytosol | 6.3.5.5 | CPC231_RS16035 and CPC231_RS16030 | -
Carbamoyl-phosphate:L-aspartate carbamoyltransferase | L-Aspartate + Carbamoylphosphate -> Phosphate + H+ + N-Carbamoyl-L-aspartate | cytosol | 2.1.3.2 | CPC231_RS16045 | -
Deoxycytidine aminohydrolase | H2O + H+ + Deoxycytidine -> NH3 + Deoxyuridine | cytosol | 3.5.4.14, 3.5.4.5 | CPC231_RS20270 | -
Cytidine aminohydrolase | H2O + H+ + Cytidine -> NH3 + Uridine | cytosol | 3.5.4.5 | CPC231_RS20270 | -
ATP:UDP phosphotransferase | ATP + UDP <-> ADP + UTP | cytosol | 2.7.4.6 | CPC231_RS18295 | -

Subsystem: Pyrimidine metabolism